Cardiolipin Biosynthesis CL(18:1(9Z)/16:1(9Z)/16:1(9Z)/22:6(4Z,7Z,10Z,13Z,16Z,19Z)) (SMP0652144)

Organism: Rattus norvegicus
Category: Metabolite Pathway / Metabolic
Propagated by homology from SMP02142

Description
Cardiolipin (CL) is an important component of the inner mitochondrial membrane where it constitutes about 20% of the total lipid composition. It is essential for the optimal function of numerous enzymes that are involved in mitochondrial energy metabolism (Wikipedia). Cardiolipin biosynthesis occurs mainly in the mitochondria, but there also exists an alternative synthesis route for CDP-diacylglycerol that takes place in the endoplasmic reticulum. This second route may supplement this pathway. All membrane-localized enzymes are coloured dark green in the image. First, dihydroxyacetone phosphate (or glycerone phosphate) from glycolysis is used by the cytosolic enzyme glycerol-3-phosphate dehydrogenase [NAD(+)] to synthesize sn-glycerol 3-phosphate. Second, the mitochondrial outer membrane enzyme glycerol-3-phosphate acyltransferase esterifies an acyl-group to the sn-1 position of sn-glycerol 3-phosphate to form 1-acyl-sn-glycerol 3-phosphate (lysophosphatidic acid or LPA). Third, the enzyme 1-acyl-sn-glycerol-3-phosphate acyltransferase converts LPA into phosphatidic acid (PA or 1,2-diacyl-sn-glycerol 3-phosphate) by esterifying an acyl-group to the sn-2 position of the glycerol backbone. PA is then transferred to the inner mitochondrial membrane to continue cardiolipin synthesis. Fourth, magnesium-dependent phosphatidate cytidylyltransferase catalyzes the conversion of PA into CDP-diacylglycerol. Fifth, CDP-diacylglycerol--glycerol-3-phosphate 3-phosphatidyltransferase synthesizes phosphatidylglycerophosphate (PGP). Sixth, phosphatidylglycerophosphatase and protein-tyrosine phosphatase dephosphorylates PGP to form phosphatidylglycerol (PG). Last, cardiolipin synthase catalyzes the synthesis of cardiolipin by transferring a phosphatidyl group from a second CDP-diacylglycerol to PG. It requires a divalent metal cation cofactor.

References
PMID 15057822, PMID 22673903, PMID 15489334, PMID 15632090